Pathway: Biotin metabolism - Escherichia coli O6:K15:H31 536 (UPEC)
KEGG pathway ecp00780
Organism: Escherichia coli O6:K15:H31 536 (UPEC) (Prokaryotes > Bacteria > Enterobacteria > Escherichia)
Genes are placed on KEGG's reference pathway by orthology. The organism may not use every step.
Class: Metabolism > Metabolism of cofactors and vitamins

[Pimeloyl-ACP biosynthesis, BioC-BioH pathway, malonyl-ACP => pimeloyl-ACP (module M00572, complete in this genome)]
1) Malonyl-[acyl-carrier protein] => Malonyl-[acp] methyl ester. S-Adenosyl-L-methionine + Malonyl-[acyl-carrier protein] <=> S-Adenosyl-L-homocysteine + Malonyl-[acp] methyl ester (R09543, EC 2.1.1.197). Catalysed by malonyl-CoA O-methyltransferase: ECP_0791.
2) Malonyl-[acp] methyl ester => 3-Ketoglutaryl-[acp] methyl ester. Malonyl-[acp] methyl ester + Malonyl-[acyl-carrier protein] <=> 3-Ketoglutaryl-[acp] methyl ester + CO2 + Acyl-carrier protein (R10115, EC 2.3.1.179, 2.3.1.41). Catalysed by 3-oxoacyl-[acyl-carrier-protein] synthase I: ECP_2362; 3-oxoacyl-[acyl-carrier-protein] synthase II: ECP_1087.
3) 3-Ketoglutaryl-[acp] methyl ester => 3-Hydroxyglutaryl-[acp] methyl ester. 3-Ketoglutaryl-[acp] methyl ester + NADPH + H+ <=> 3-Hydroxyglutaryl-[acp] methyl ester + NADP+ (R10116, EC 1.1.1.100). Catalysed by 3-oxoacyl-[acyl-carrier protein] reductase: ECP_1085.
4) 3-Hydroxyglutaryl-[acp] methyl ester => Enoylglutaryl-[acp] methyl ester. 3-Hydroxyglutaryl-[acp] methyl ester <=> Enoylglutaryl-[acp] methyl ester + H2O (R10117, EC 4.2.1.59). Catalysed by 3-hydroxyacyl-[acyl-carrier-protein] dehydratase: ECP_0188.
5) Enoylglutaryl-[acp] methyl ester => Glutaryl-[acp] methyl ester. Enoylglutaryl-[acp] methyl ester + NADPH + H+ <=> Glutaryl-[acp] methyl ester + NADP+ (R10118, EC 1.3.1.10). Catalysed by enoyl-[acyl-carrier protein] reductase I: ECP_1342.
6) Glutaryl-[acp] methyl ester => 3-Ketopimeloyl-[acp] methyl ester. Glutaryl-[acp] methyl ester + Malonyl-[acyl-carrier protein] <=> 3-Ketopimeloyl-[acp] methyl ester + CO2 + Acyl-carrier protein (R10119, EC 2.3.1.179, 2.3.1.41). Catalysed by 3-oxoacyl-[acyl-carrier-protein] synthase I: ECP_2362; 3-oxoacyl-[acyl-carrier-protein] synthase II: ECP_1087.
7) 3-Ketopimeloyl-[acp] methyl ester => 3-Hydroxypimeloyl-[acp] methyl ester. 3-Ketopimeloyl-[acp] methyl ester + NADPH + H+ <=> 3-Hydroxypimeloyl-[acp] methyl ester + NADP+ (R10120, EC 1.1.1.100). Catalysed by 3-oxoacyl-[acyl-carrier protein] reductase: ECP_1085.
8) 3-Hydroxypimeloyl-[acp] methyl ester => Enoylpimeloyl-[acp] methyl ester. 3-Hydroxypimeloyl-[acp] methyl ester <=> Enoylpimeloyl-[acp] methyl ester + H2O (R10121, EC 4.2.1.59). Catalysed by 3-hydroxyacyl-[acyl-carrier-protein] dehydratase: ECP_0188.
9) Enoylpimeloyl-[acp] methyl ester => Pimeloyl-[acyl-carrier protein] methyl ester. Enoylpimeloyl-[acp] methyl ester + NADPH + H+ <=> Pimeloyl-[acyl-carrier protein] methyl ester + NADP+ (R10122, EC 1.3.1.10). Catalysed by enoyl-[acyl-carrier protein] reductase I: ECP_1342.
10) Pimeloyl-[acyl-carrier protein] methyl ester => Pimeloyl-[acyl-carrier protein]. Pimeloyl-[acyl-carrier protein] methyl ester + H2O <=> Pimeloyl-[acyl-carrier protein] + Methanol (R09725, EC 3.1.1.85). Catalysed by pimeloyl-[acyl-carrier protein] methyl ester esterase: ECP_3498.

[Biotin biosynthesis, pimeloyl-ACP/CoA => biotin (module M00123, complete in this genome)]
1) Pimeloyl-[acyl-carrier protein] => 8-Amino-7-oxononanoate. Pimeloyl-[acyl-carrier protein] + L-Alanine <=> 8-Amino-7-oxononanoate + Acyl-carrier protein + CO2 (R10124, EC 2.3.1.47). Catalysed by 8-amino-7-oxononanoate synthase: ECP_0790, ECP_3063.
2) New starting compound: Pimeloyl-CoA => 8-Amino-7-oxononanoate. Pimeloyl-CoA + L-Alanine <=> 8-Amino-7-oxononanoate + CoA + CO2 (R03210, EC 2.3.1.47). Catalysed by 8-amino-7-oxononanoate synthase: ECP_0790, ECP_3063.
3) 8-Amino-7-oxononanoate => 7,8-Diaminononanoate. S-Adenosyl-L-methionine + 8-Amino-7-oxononanoate <=> S-Adenosyl-4-methylthio-2-oxobutanoate + 7,8-Diaminononanoate (R03231, EC 2.6.1.62). Catalysed by adenosylmethionine---8-amino-7-oxononanoate aminotransferase: ECP_0788.
4) 7,8-Diaminononanoate => Dethiobiotin. ATP + 7,8-Diaminononanoate + CO2 <=> ADP + Orthophosphate + Dethiobiotin (R03182, EC 6.3.3.3). Catalysed by dethiobiotin synthetase: ECP_1537, ECP_0792.
5) Dethiobiotin => Biotin. Dethiobiotin + Sulfur donor + 2 S-Adenosyl-L-methionine + 2 e- + 2 H+ <=> Biotin + 2 L-Methionine + 2 5'-Deoxyadenosine (R01078, EC 2.8.1.6). Catalysed by biotin synthase: ECP_0789.

[Further reactions]
  8-Amino-7-(carboxyamino)nonanoate => Dethiobiotin. 8-Amino-7-(carboxyamino)nonanoate + ATP <=> Dethiobiotin + ADP + Orthophosphate (R12934, EC 6.3.3.3). Catalysed by dethiobiotin synthetase: ECP_1537, ECP_0792.
  Biotin => Biotinyl-5'-AMP. ATP + Biotin <=> Diphosphate + Biotinyl-5'-AMP (R01074, EC 6.3.4.15). Catalysed by BirA family transcriptional regulator, biotin operon repressor / biotin---[acetyl-CoA-carboxylase] ligase: ECP_4187.
  Biotinyl-5'-AMP => Holo-[carboxylase]. Biotinyl-5'-AMP + Apo-[carboxylase] <=> AMP + Holo-[carboxylase] (R05145, EC 6.3.4.15). Catalysed by BirA family transcriptional regulator, biotin operon repressor / biotin---[acetyl-CoA-carboxylase] ligase: ECP_4187.
  Biotin sulfoxide => Biotin. Biotin sulfoxide + NADPH + H+ <=> Biotin + NADP+ + H2O (R10127, EC 1.-.-.-). Catalysed by biotin/methionine sulfoxide reductase: ECP_3654.

[Modules complete in this genome]
  Biotin biosynthesis, pimeloyl-ACP/CoA => biotin (M00123)
  Pimeloyl-ACP biosynthesis, BioC-BioH pathway, malonyl-ACP => pimeloyl-ACP (M00572)
